One subsystem of KBase model GCF_000204255.1, a genome-scale metabolic model of Chlamydia psittaci 6BC: 12 reactions and 7 genes.
The model file names no subsystems; reactions are grouped by the subsystem or pathway that their identifiers have in BiGG, VMH, KEGG or MetaCyc, so a group may be only a fragment of its pathway.

1. dimethyallyl diphosphate:NADP+ oxidoreductase, EC 1.17.1.2
   NADPH + H+ + 1-Hydroxy-2-methyl-2-butenyl 4-diphosphate -> H2O + NADP + DMAPP  (cytosol)
   Genes: ispH

2. Dimethylallyl-diphosphate:isopentenyl-diphosphate, EC 2.5.1.1
   Isopentenyldiphosphate + DMAPP -> PPi + H+ + Geranyldiphosphate  (cytosol)
   Genes: G5O_RS10210

3. Geranyl-diphosphate:isopentenyl-diphosphate geranyltrans-transferase, EC 2.5.1.10
   Isopentenyldiphosphate + Geranyldiphosphate -> PPi + H+ + Farnesyldiphosphate  (cytosol)
   Genes: G5O_RS10210

4. Undecaprenyl diphosphate synthase, EC 2.5.1.31
   8 Isopentenyldiphosphate + Farnesyldiphosphate <-> 8 PPi + 8 H+ + Bactoprenyl diphosphate  (cytosol)
   Genes: G5O_RS06065

5. (2E,6E)-farnesyl-diphosphate:isopentenyl-diphosphate farnesyltranstransferase (adding 3 isopentenyl units), EC 2.5.1.83
   3 Isopentenyldiphosphate + Farnesyldiphosphate -> 3 PPi + 3 H+ + all-trans-Hexaprenyl diphosphate  (cytosol)

6. 1-Deoxy-D-xylulose-5-phosphate isomeroreductase, EC 1.1.1.267
   NADP + 2-C-methyl-D-erythritol4-phosphate <-> NADPH + H+ + 1-deoxy-D-xylulose5-phosphate  (cytosol)
   Genes: dxr

7. 1-hydroxy-2-methyl-2-(E)-butenyl 4-diphosphate reductase (dmpp), EC 1.17.1.2
   NADH + H+ + 1-Hydroxy-2-methyl-2-butenyl 4-diphosphate -> H2O + NAD + DMAPP  (cytosol)
   Genes: ispH

8. isopentenyl-diphosphate:NAD+ oxidoreductase, EC 1.17.1.2
   NADH + H+ + 1-Hydroxy-2-methyl-2-butenyl 4-diphosphate -> H2O + NAD + Isopentenyldiphosphate  (cytosol)
   Genes: ispH

9. CTP: 2-C-Methyl-D-erythritol 4-phosphate cytidylyltransferase, EC 2.7.7.60
   CTP + 2-C-methyl-D-erythritol4-phosphate <-> PPi + 4--cytidine5-diphospho-2-C-methyl-D-erythritol  (cytosol)
   Genes: ispD

10. ATP:4-(Cytidine 5'-diphospho)-2-C-methyl-D-erythritol 2-phosphotransferase, EC 2.7.1.148
   ATP + 4--cytidine5-diphospho-2-C-methyl-D-erythritol <-> ADP + H+ + 2-phospho-4--cytidine5-diphospho-2-C-methyl-D-erythritol  (cytosol)
   Genes: ispE

11. 2-Phospho-4-(cytidine 5'-diphospho)-2-C-methyl-D-erythritol CMP-lyase (cyclizing), EC 4.6.1.12
   2-phospho-4--cytidine5-diphospho-2-C-methyl-D-erythritol <-> CMP + 2-C-methyl-D-erythritol2-4-cyclodiphosphate  (cytosol)
   Genes: ispF

12. isopentenyl-diphosphate:NAD(P)+ oxidoreductase, EC 1.17.1.2
   NADPH + H+ + 1-Hydroxy-2-methyl-2-butenyl 4-diphosphate -> H2O + NADP + Isopentenyldiphosphate  (cytosol)
   Genes: ispH

Subsystem: Terpenoid backbone biosynthesis